AGORA2 Enterococcus mundtii ATCC 882: Thiamine metabolism
Organism: Enterococcus mundtii ATCC 882
6 reactions and 8 genes.

1. hydroxyethylthiazole kinase, EC 2.7.1.50
   4-Methyl-5-(2-hydroxyethyl)-thiazole + ATP => 4-Methyl-5-(2-phosphoethyl)-thiazole + ADP + proton  (cytosol)
   Genes: UAC_RS06020

2. thiamine-phosphate diphosphorylase, EC 2.5.1.3
   2-Methyl-4-amino-5-hydroxymethylpyrimidine diphosphate + 4-Methyl-5-(2-phosphoethyl)-thiazole + proton => Diphosphate + Thiamin monophosphate  (cytosol)
   Genes: UAC_RS06015

3. hydroxymethylpyrimidine kinase (ATP), EC 2.7.1.49
   4-Amino-5-hydroxymethyl-2-methylpyrimidine + ATP => 4-Amino-2-methyl-5-phosphomethylpyrimidine + ADP + proton  (cytosol)
   Genes: UAC_RS06025 or UAC_RS09935 or UAC_RS08165

4. phosphomethylpyrimidine kinase, EC 2.7.4.7
   4-Amino-2-methyl-5-phosphomethylpyrimidine + ATP => 2-Methyl-4-amino-5-hydroxymethylpyrimidine diphosphate + ADP  (cytosol)
   Genes: UAC_RS08165 or UAC_RS06025 or UAC_RS09935

5. thiazole phosphate synthesis
   ATP + L-cysteine + 1-deoxy-D-xylulose 5-phosphate + L-tyrosine => 4-Hydroxy-benzyl alcohol + 4-Methyl-5-(2-phosphoethyl)-thiazole + L-alanine + AMP + Carbon dioxide + Water + proton + Diphosphate  (cytosol)
   Genes: unknown genes and (UAC_RS11390 or UAC_RS11945)

6. Thiamin Pyrophosphokinase (Ec 2.7.6.2)
   ATP + Thiamin => AMP + proton + Thiamine diphosphate  (cytosol)
   Genes: UAC_RS00970

Genes: UAC_RS06020, UAC_RS06025, UAC_RS09935, UAC_RS08165, UAC_RS11390, UAC_RS11945, UAC_RS00970, UAC_RS06015